One subsystem of 208480.4 (emmamglass/ProbioticsAndWomensHealth), a genome-scale metabolic model of Bowdeniella nasicola: 4 reactions and 6 genes.
The model file names no subsystems; reactions are grouped by the subsystem or pathway that their identifiers have in BiGG, VMH, KEGG or MetaCyc, so a group may be only a fragment of its pathway.
Identifiers like blin:BLSMQ_3443 are KEGG genes, often of other species, which seem to stand in for this genome's matching genes.

1. 5-amino-6-(5-phosphoribitylamino)uracil phosphatase, EC 3.1.3.-, 3.1.3.104
   5-Amino-6--5-phosphoribitylaminouracil + H2O → 4--1-D-Ribitylamino-5-aminouracil + Phosphate  (cytosol)
   Genes: blin:BLSMQ_3443 or baci:B1NLA3E_08120 or tes:BW730_15985

2. GTP 7,8-8,9-dihydrolase (diphosphate-forming), EC 3.5.4.25
   3 H2O + GTP → 2,5-Diamino-6-(5'-phosphoribosylamino)-4-pyrimidineone + PPi + Formate + 3 H+  (cytosol)
   Genes: arn:CGK93_10245

3. ATP:riboflavin 5'-phosphotransferase, EC 2.7.1.26
   Riboflavin + ATP ⇌ ADP + FMN  (cytosol)
   Genes: actt:DDD63_07590 or sbr:SY1_23010

4. ATP:FMN adenylyltransferase, EC 2.7.7.2
   ATP + FMN → PPi + FAD  (cytosol)
   Genes: actt:DDD63_07590 or sbr:SY1_23010

Genes: blin:BLSMQ_3443, baci:B1NLA3E_08120, tes:BW730_15985, arn:CGK93_10245, actt:DDD63_07590, sbr:SY1_23010

Subsystem: Riboflavin metabolism